EMBL GEMs Paenibacillus tuaregi Marseille P2472: Valine, leucine, and isoleucine metabolism
Organism: Paenibacillus tuaregi Marseille P2472
17 reactions and 18 genes.
The model file names no subsystems; reactions are grouped by the subsystem or pathway that their identifiers have in BiGG, VMH, KEGG or MetaCyc, so a group may be only a fragment of its pathway.

reaction | equation | compartment | EC | gene rule | PMID
3HBCOAHL: 3-hydroxyisobutyryl-CoA hydrolase | H2O + (S)-3-Hydroxyisobutyryl-CoA → CoA + H+ + 3-Hydroxy-2-methylpropanoate | cytosol | 3.1.2.4 | - | -
ACLS: Acetolactate synthase | H+ + 2 Pyruvate → (S)-2-Acetolactate + CO2 | cytosol | 2.2.1.6 | (WP_068615581.1 and WP_068622033.1) or (WP_068618235.1 and WP_068622033.1) | -
KARA1: Ketol-acid reductoisomerase (2,3-dihydroxy-3-methylbutanoate) | (R)-2,3-Dihydroxy-3-methylbutanoate + NADP+ ⇌ (S)-2-Acetolactate + H+ + NADPH | cytosol | 1.1.1.86 | WP_068615583.1 | -
ACOADH2: Acyl CoA dehydrogenase  isobutyryl CoA | O2 + 2 Isobutyryl-CoA → 2 H2O + 2 2-Methylprop-2-enoyl-CoA | cytosol | 1.3.99.2 | WP_068615994.1 or WP_068618099.1 or WP_089153575.1 | -
DHAD1: Dihydroxy-acid dehydratase (2,3-dihydroxy-3-methylbutanoate) | (R)-2,3-Dihydroxy-3-methylbutanoate → 3-Methyl-2-oxobutanoate + H2O | cytosol | 4.2.1.9 | WP_068612672.1 or WP_089153598.1 | -
IPPS: 2-isopropylmalate synthase | 3-Methyl-2-oxobutanoate + Acetyl-CoA + H2O → 3-Carboxy-3-hydroxy-4-methylpentanoate + CoA + H+ | cytosol | 2.3.3.13 | WP_068617577.1 or WP_068619685.1 or WP_068621303.1 | -
IPPMIb: 2-isopropylmalate hydratase | 2-Isopropylmaleate + H2O ⇌ 3-Carboxy-3-hydroxy-4-methylpentanoate | cytosol | 4.2.1.33 | WP_068617233.1 and WP_068617234.1 | -
VALTA: Valine transaminase | 2-Oxoglutarate + L-Valine ⇌ 3-Methyl-2-oxobutanoate + L-Glutamate | cytosol | 2.6.1.6 | WP_068615794.1 or WP_068619153.1 | -
ILETA: Isoleucine transaminase | 2-Oxoglutarate + L-Isoleucine ⇌ (S)-3-Methyl-2-oxopentanoate + L-Glutamate | cytosol | 2.6.1.42 | WP_068615794.1 or WP_068619153.1 | -
LEUTA: Leucine transaminase | 2-Oxoglutarate + L-Leucine ⇌ 4-Methyl-2-oxopentanoate + L-Glutamate | cytosol | 2.6.1.67 | WP_068615794.1 or WP_068619153.1 | -
IPMD: 3-isopropylmalate dehydrogenase | 3-Carboxy-2-hydroxy-4-methylpentanoate + NAD+ → 3-Carboxy-4-methyl-2-oxopentanoate + H+ + NADH | cytosol | 1.1.1.85 | WP_068615585.1 | -
OMCDC: 2-Oxo-4-methyl-3-carboxypentanoate decarboxylation | 3-Carboxy-4-methyl-2-oxopentanoate + H+ → 4-Methyl-2-oxopentanoate + CO2 | cytosol | 1.1.1.85 | none (spontaneous) | -
IPPMIa: 3-isopropylmalate dehydratase | 3-Carboxy-2-hydroxy-4-methylpentanoate ⇌ 2-Isopropylmaleate + H2O | cytosol | 4.2.1.33 | WP_068617233.1 and WP_068617234.1 | -
THRD_L: L-threonine deaminase | L-Threonine → 2-Oxobutanoate + Ammonium | cytosol | 4.3.1.19 | WP_068614445.1 | -
ACHBS: 2-aceto-2-hydroxybutanoate synthase | 2-Oxobutanoate + H+ + Pyruvate → (S)-2-Aceto-2-hydroxybutanoate + CO2 | cytosol | 2.2.1.6 | WP_068615581.1 and WP_068622033.1 | -
KARA2: Ketol-acid reductoisomerase (2-Acetolactate) | (S)-2-Aceto-2-hydroxybutanoate + H+ + NADPH ⇌ (R)-2,3-Dihydroxy-3-methylpentanoate + NADP+ | cytosol | 1.1.1.86 | WP_068615583.1 | -
DHAD2: Dihydroxy-acid dehydratase (2,3-dihydroxy-3-methylpentanoate) | (R)-2,3-Dihydroxy-3-methylpentanoate → (S)-3-Methyl-2-oxopentanoate + H2O | cytosol | 4.2.1.9 | WP_068612672.1 or WP_089153598.1 | -